Glyoxylate and dicarboxylate metabolism in Roseburia intestinalis
Subsystem of Roseburia_intestinalis_L1_82_kbase_refined (hzauzqy/Exogenous-Nutrients), a genome-scale metabolic model of Roseburia intestinalis. It holds 3 reactions and 7 genes.

1. lacaldehyde reductase (S-propane-1,2-diol forming), EC 1.1.1.77
   H+ + (S)-lactaldehyde + NADH <=> (S)-propane-1,2-diol + NAD+  (cytosol)
   Genes: Roseburia_intestinalis_L1-82.fna_assembly.RAST.CDS.1367

2. Phosphoglycolate Phosphatase, EC 3.1.3.18
   2-phosphonatoglycolate(3-) + H2O => glycolate + phosphate  (cytosol)
   Genes: Roseburia_intestinalis_L1-82.fna_assembly.RAST.CDS.3939 or Roseburia_intestinalis_L1-82.fna_assembly.RAST.CDS.2838

3. L(+)-tartrate dehydratase, EC 4.2.1.32
   L-tartrate => H2O + Oxaloacetate  (cytosol)
   Genes: Roseburia_intestinalis_L1-82.fna_assembly.RAST.CDS.22 or Roseburia_intestinalis_L1-82.fna_assembly.RAST.CDS.4240 or Roseburia_intestinalis_L1-82.fna_assembly.RAST.CDS.4241 or Roseburia_intestinalis_L1-82.fna_assembly.RAST.CDS.20

Genes: Roseburia_intestinalis_L1-82.fna_assembly.RAST.CDS.1367, Roseburia_intestinalis_L1-82.fna_assembly.RAST.CDS.3939, Roseburia_intestinalis_L1-82.fna_assembly.RAST.CDS.2838, Roseburia_intestinalis_L1-82.fna_assembly.RAST.CDS.22, Roseburia_intestinalis_L1-82.fna_assembly.RAST.CDS.4240, Roseburia_intestinalis_L1-82.fna_assembly.RAST.CDS.4241, Roseburia_intestinalis_L1-82.fna_assembly.RAST.CDS.20